One subsystem of AGORA2 Staphylococcus aureus M0602, a genome-scale metabolic model of Staphylococcus aureus M0602, version 2.01: 7 reactions and 8 genes.

reaction | equation | compartment | EC | gene rule | PMID
1-pyrroline-5-carboxylate dehydrogenase | 1-Pyrroline-5-carboxylate + 2 H2O + NAD+ → L-glutamate + H+ + NADH | cytosol | 1.5.1.12 | U31_RS14665 | -
Glutamine Synthetase | ATP + L-glutamate + Ammonium → ADP + L-glutamine + H+ + phosphate | cytosol | 6.3.1.2 | 1158689.3.830_18.peg | -
L-Glutamate:NADP+ oxidoreductase (transaminating) | 2 L-glutamate + NADP+ ⇌ 2-Oxoglutarate + L-glutamine + H+ + NADPH | cytosol | 1.4.1.13 | U31_RS17575 and U31_RS17580 | -
D-alanine transaminase | 2-Oxoglutarate + D-alanine ⇌ D-Glutamate + Pyruvate | cytosol | 2.6.1.21 | U31_RS10665 | -
glutamate racemase | D-Glutamate ⇌ L-glutamate | cytosol | 5.1.1.3 | 1158689.3.605.peg | -
glutamate synthase (NADH2) | 2-Oxoglutarate + L-glutamine + H+ + NADH → 2 L-glutamate + NAD+ | cytosol | 1.4.1.13 | 1158689.3.2695_1.peg or 1158689.3.2696_2.peg | -
1-pyrroline-5-carboxylate dehydrogenase | L-Glutamate 5-semialdehyde + H2O + NAD+ → L-glutamate + 2 H+ + NADH | cytosol | 1.5.1.12 | U31_RS14665 | -

Subsystem: Glutamate metabolism